Lactobacillus rhamnosus strain Lrh4 (Tjmoutinho/Lactobacillus): Fatty acid elongation
Organism: Lacticaseibacillus rhamnosus
6 reactions and 1 gene.
The model file names no subsystems; reactions are grouped by the subsystem or pathway that their identifiers have in BiGG, VMH, KEGG or MetaCyc, so a group may be only a fragment of its pathway.

1. Hexanoyl-CoA:acetyl-CoA C-acyltransferase, EC 2.3.1.16
   Acetyl-CoA + Hexanoyl-CoA <-> CoA + 3-Oxooctanoyl-CoA  (cytosol)
   Genes: 47715_._155_._peg_._2811

2. Octanoyl-CoA:acetyl-CoA C-acyltransferase, EC 2.3.1.16
   Acetyl-CoA + Octanoyl-CoA <-> CoA + 3-Oxodecanoyl-CoA  (cytosol)
   Genes: 47715_._155_._peg_._2811

3. myristoyl-CoA:acetylCoA C-myristoyltransferase, EC 2.3.1.155, 2.3.1.16
   Acetyl-CoA + Myristoyl-CoA <-> CoA + 3-Oxopalmitoyl-CoA  (cytosol)
   Genes: 47715_._155_._peg_._2811

4. Decanoyl-CoA:acetyl-CoA C-acyltransferase, EC 2.3.1.16
   Acetyl-CoA + Decanoyl-CoA <-> CoA + 3-Oxododecanoyl-CoA  (cytosol)
   Genes: 47715_._155_._peg_._2811

5. butanoyl-CoA:acetyl-CoA C-butanoyltransferase, EC 2.3.1.16, 2.3.1.9
   Acetyl-CoA + Butyryl-CoA <-> CoA + 3-Oxohexanoyl-CoA  (cytosol)
   Genes: 47715_._155_._peg_._2811 or 47715_._155_._peg_._2811

6. Lauroyl-CoA:acetyl-CoA C-acyltransferase, EC 2.3.1.16
   Acetyl-CoA + Lauroyl-CoA <-> CoA + 3-Oxotetradecanoyl-CoA  (cytosol)
   Genes: 47715_._155_._peg_._2811